One subsystem of EcanceriGB1 (maureencarey/paradigm), a genome-scale metabolic model of an organism or community that the file does not name: 5 reactions and 5 genes.
The model file names no subsystems; reactions are grouped by the subsystem or pathway that their identifiers have in BiGG, VMH, KEGG or MetaCyc, so a group may be only a fragment of its pathway.

1. Alanyl aminopeptidase (cys-gly), EC 3.4.13.18, 3.4.11.23, 3.4.13.-, 3.4.11.1, 3.4.11.2
   Cys Gly + H2O -> L-Cysteine + Glycine  (cytosol)
   Genes: ECANGB1_1410-t39_1-p1 or ECANGB1_940-t39_1-p1
   Rhea 28785, 28784; KEGG R00899; MetaNetX MNXR95828

2. Cysteine Desulfhydrase, EC 4.4.1.28, 4.4.1.8, 4.4.1.1
   L-Cysteine + H2O -> Hydrogen sulfide + Ammonium + Pyruvate  (cytosol)
   Rhea 24932, 24933; KEGG R00782; MetaNetX MNXR96994

3. Sulfate adenyltransferase, EC 2.7.7.4
   ATP + GTP + H2O + Sulfate -> Adenosine 5'-phosphosulfate + GDP + Phosphate + Diphosphate  (cytosol)
   Genes: ECANGB1_1672-t39_1-p1 or ECANGB1_2367-t39_1-p1
   MetaNetX MNXR104241

4. Sulfite reductase (NADPH2), EC 1.8.1.2
   5 H+ + 3 NADPH + Sulfite -> 3 H2O + Hydrogen sulfide + 3 NADP+  (cytosol)
   Genes: ECANGB1_2365-t39_1-p1
   Rhea 13802, 13801; KEGG R00858; MetaNetX MNXR104650

5. 3',5'-bisphosphate nucleotidase, EC 3.1.3.7, 3.1.3.97
   H2O + Adenosine 3',5'-bisphosphate -> AMP + Phosphate  (cytosol)
   Rhea 10043, 10041; KEGG R00188; MetaNetX MNXR96321

Subsystem: Cysteine Metabolism